Metabolic pathways - Streptomyces dengpaensis (part 5 of 9)
KEGG pathway sdx01100
Organism: Streptomyces dengpaensis (Prokaryotes > Bacteria > Actinomycetota > Streptomyces)
Genes are placed on KEGG's reference pathway by orthology. The organism may not use every step.

Fatty acid biosynthesis, initiation (module M00082, partly present)
Step 4: Acetyl-[acyl-carrier protein] + Malonyl-[acyl-carrier protein] <=> Acetoacetyl-[acp]. Acetyl-[acyl-carrier protein] + Malonyl-[acyl-carrier protein] <=> Acetoacetyl-[acp] + CO2 + Acyl-carrier protein (R04355, EC 2.3.1.179). Catalysed by 3-oxoacyl-[acyl-carrier-protein] synthase II: fabF (C4B68_08480), fabF (C4B68_27760).
- Alternative to steps 3-4: Acetyl-CoA + Malonyl-[acyl-carrier protein] <=> Acetoacetyl-[acp]. Acetyl-CoA + Malonyl-[acyl-carrier protein] <=> Acetoacetyl-[acp] + CoA + CO2 (R10707, EC 2.3.1.180). Catalysed by 3-oxoacyl-[acyl-carrier-protein] synthase III: C4B68_06185, C4B68_08475, C4B68_08490, C4B68_27770.

Semi-phosphorylative Entner-Doudoroff pathway, gluconate => glycerate-3P (module M00308, partly present)
Step 1: D-Gluconic acid <=> 2-Dehydro-3-deoxy-D-gluconate. Reaction R01538. No gene is listed for this step.
Step 2: 2-Dehydro-3-deoxy-D-gluconate <=> 2-Dehydro-3-deoxy-6-phospho-D-gluconate. ATP + 2-Dehydro-3-deoxy-D-gluconate <=> ADP + 2-Dehydro-3-deoxy-6-phospho-D-gluconate (R01541, EC 2.7.1.45). Catalysed by 2-dehydro-3-deoxygluconokinase: C4B68_38175.
Step 3: 2-Dehydro-3-deoxy-6-phospho-D-gluconate <=> D-Glyceraldehyde 3-phosphate + Pyruvate (R05605, EC 4.1.2.14). Catalysed by 2-dehydro-3-deoxyphosphogluconate aldolase / (4S)-4-hydroxy-2-oxoglutarate aldolase: C4B68_28390, C4B68_38165.
Step 4: D-Glyceraldehyde 3-phosphate <=> 3-Phospho-D-glyceroyl phosphate. Reaction R01061 (gap, C4B68_37590), as in step 6 of module M00001.
Step 5: 3-Phospho-D-glyceroyl phosphate <=> 3-Phospho-D-glycerate. Reaction R01512 (pgk), as in step 7 of module M00001.

Ketone body biosynthesis, acetyl-CoA => acetoacetate/3-hydroxybutyrate/acetone (module M00088, partly present)
Step 1: Acetyl-CoA <=> Acetoacetyl-CoA. Reaction R00238 (C4B68_04970, C4B68_12300, C4B68_23840, C4B68_37065, C4B68_09365, C4B68_28200, C4B68_30115, C4B68_34930), as in step 28 of module M00087.
Step 2: Acetoacetyl-CoA + Acetyl-CoA <=> (S)-3-Hydroxy-3-methylglutaryl-CoA. Reaction R01978. No gene is listed for this step.
Step 3: (S)-3-Hydroxy-3-methylglutaryl-CoA <=> Acetoacetate + Acetyl-CoA. Reaction R01360 (C4B68_25765), as in step 8 of module M00036.
Step 4: Acetoacetate <=> (R)-3-Hydroxybutanoate. (R)-3-Hydroxybutanoate + NAD+ <=> Acetoacetate + NADH + H+ (R01361, EC 1.1.1.30). Catalysed by 3-hydroxybutyrate dehydrogenase: C4B68_36345.
Step 5: From the product of step 3: Acetoacetate <=> Acetone. Acetoacetate <=> Acetone + CO2 (R01366, EC 4.1.1.4). Catalysed by acetoacetate decarboxylase: C4B68_38780.

Molybdenum cofactor biosynthesis, GTP => molybdenum cofactor (module M00880, partly present)
Step 1: GTP <=> (8S)-3',8-Cyclo-7,8-dihydroguanosine 5'-triphosphate. GTP + S-Adenosyl-L-methionine + Reduced acceptor <=> (8S)-3',8-Cyclo-7,8-dihydroguanosine 5'-triphosphate + 5'-Deoxyadenosine + L-Methionine + Acceptor (R09394, EC 4.1.99.22). Catalysed by GTP 3',8-cyclase: C4B68_02640, C4B68_31295.
Step 2: (8S)-3',8-Cyclo-7,8-dihydroguanosine 5'-triphosphate <=> Precursor Z. (8S)-3',8-Cyclo-7,8-dihydroguanosine 5'-triphosphate + H2O <=> Precursor Z + Diphosphate (R11372, EC 4.6.1.17). Catalysed by cyclic pyranopterin monophosphate synthase: moaC (C4B68_23235).
Step 3: Precursor Z <=> Molybdopterin. Precursor Z + 2 Thiocarboxy-[sulfur-carrier protein] <=> Molybdopterin + 2 Sulfur-carrier protein (R09395, EC 2.8.1.12). Catalysed by molybdopterin synthase catalytic subunit: C4B68_13560.
Step 4: Molybdopterin <=> Adenylated molybdopterin. Reaction R09726. No gene is listed for this step.
Step 5: Adenylated molybdopterin <=> Molybdoenzyme molybdenum cofactor. Adenylated molybdopterin + Molybdate <=> Molybdoenzyme molybdenum cofactor + AMP + H2O (R09735, EC 2.10.1.1). Catalysed by molybdopterin molybdotransferase: C4B68_02630, C4B68_19605, C4B68_23230.

Ergothioneine biosynthesis, bacteria, histidine => ergothioneine (module M01062, partly present)
Step 1: L-Glutamate + L-Cysteine <=> gamma-L-Glutamyl-L-cysteine. ATP + L-Glutamate + L-Cysteine <=> ADP + Orthophosphate + gamma-L-Glutamyl-L-cysteine (R00894, EC 6.3.2.2). Catalysed by glutamate---cysteine ligase: egtA (C4B68_03745).
Step 2: New starting compound: L-Histidine <=> Hercynine. L-Histidine + 3 S-Adenosyl-L-methionine + H+ <=> Hercynine + 3 S-Adenosyl-L-homocysteine (R01169, EC 2.1.1.44). Catalysed by L-histidine Nalpha-methyltransferase: egtD (C4B68_03760).
Step 3: gamma-L-Glutamyl-L-cysteine + Hercynine <=> gamma-L-Glutamyl-S-(hercyn-2-yl)-L-cysteine S-oxide. Hercynine + gamma-L-Glutamyl-L-cysteine + Oxygen <=> gamma-L-Glutamyl-S-(hercyn-2-yl)-L-cysteine S-oxide + H2O (R11013, EC 1.14.99.50). Catalysed by gamma-glutamyl hercynylcysteine S-oxide synthase: C4B68_03750.
Step 4: gamma-L-Glutamyl-S-(hercyn-2-yl)-L-cysteine S-oxide <=> S-(Hercyn-2-yl)-L-cysteine S-oxide. gamma-L-Glutamyl-S-(hercyn-2-yl)-L-cysteine S-oxide + H2O <=> S-(Hercyn-2-yl)-L-cysteine S-oxide + L-Glutamate (R11021, EC 3.5.1.118). Catalysed by gamma-glutamyl hercynylcysteine S-oxide hydrolase: egtC (C4B68_03755).
Step 5: S-(Hercyn-2-yl)-L-cysteine S-oxide <=> Ergothioneine. Reaction R11023. No gene is listed for this step.

Phenylalanine biosynthesis, chorismate => phenylpyruvate => phenylalanine (module M00024, partly present)
Step 1: Chorismate <=> Prephenate (R01715, EC 5.4.99.5). Catalysed by chorismate mutase: C4B68_30165; chorismate mutase: C4B68_15780; chorismate mutase: aroH (C4B68_31695).
Step 2: Prephenate <=> Phenylpyruvate. Prephenate <=> Phenylpyruvate + H2O + CO2 (R01373, EC 4.2.1.51). Catalysed by prephenate dehydratase: C4B68_20395.
Step 3: Phenylpyruvate <=> L-Phenylalanine. L-Phenylalanine + 2-Oxoglutarate <=> Phenylpyruvate + L-Glutamate (R00694, EC 2.6.1.1, 2.6.1.9). Catalysed by aspartate aminotransferase: C4B68_16355; histidinol-phosphate aminotransferase: hisC, C4B68_29920, C4B68_31075.

C1-unit interconversion, prokaryotes (module M00140, partly present)
Step 1: Tetrahydrofolate <=> 5,10-Methylenetetrahydrofolate. 5,10-Methylenetetrahydrofolate + Glycine + H2O <=> Tetrahydrofolate + L-Serine (R00945, EC 2.1.2.1). Catalysed by glycine hydroxymethyltransferase: C4B68_11875, C4B68_12480, C4B68_15450.
Step 2: 5,10-Methylenetetrahydrofolate <=> 5,10-Methenyltetrahydrofolate. 5,10-Methylenetetrahydrofolate + NADP+ <=> 5,10-Methenyltetrahydrofolate + NADPH (R01220, EC 1.5.1.5). Catalysed by methylenetetrahydrofolate dehydrogenase (NADP+) / methenyltetrahydrofolate cyclohydrolase: C4B68_00245, C4B68_00260, C4B68_15545.
Step 3: 5,10-Methenyltetrahydrofolate <=> 10-Formyltetrahydrofolate. 5,10-Methenyltetrahydrofolate + H2O <=> 10-Formyltetrahydrofolate + H+ (R01655, EC 3.5.4.9). Catalysed by methylenetetrahydrofolate dehydrogenase (NADP+) / methenyltetrahydrofolate cyclohydrolase: C4B68_00245, C4B68_00260, C4B68_15545.
Step 4: 10-Formyltetrahydrofolate <=> Tetrahydrofolate. Reaction R00943. No gene is listed for this step.

Histidine degradation, histidine => N-formiminoglutamate => glutamate (module M00045, partly present)
Step 1: L-Histidine <=> Urocanate. L-Histidine <=> Urocanate + Ammonia (R01168, EC 4.3.1.3). Catalysed by histidine ammonia-lyase: hutH (C4B68_14825), C4B68_23885, C4B68_38560.
Step 2: Urocanate <=> 4-Imidazolone-5-propanoate. 4-Imidazolone-5-propanoate <=> Urocanate + H2O (R02914, EC 4.2.1.49). Catalysed by urocanate hydratase: C4B68_23905.
Step 3: 4-Imidazolone-5-propanoate <=> N-Formimino-L-glutamate. 4-Imidazolone-5-propanoate + H2O <=> N-Formimino-L-glutamate (R02288, EC 3.5.2.7). Catalysed by imidazolonepropionase: C4B68_23920.
Step 4: N-Formimino-L-glutamate <=> N-Formyl-L-glutamate. Reaction R02286. No gene is listed for this step.
Step 5: N-Formyl-L-glutamate <=> L-Glutamate. Reaction R00525. No gene is listed for this step.

Isoleucine biosynthesis, pyruvate => 2-oxobutanoate (module M00535, partly present)
Step 1: Pyruvate <=> (R)-2-Methylmalate. Reaction R07399. No gene is listed for this step.
Step 2: (R)-2-Methylmalate <=> 2-Methylmaleate. (R)-2-Methylmalate <=> 2-Methylmaleate + H2O (R03896, EC 4.2.1.35). Catalysed by 3-isopropylmalate/(R)-2-methylmalate dehydratase large subunit: leuC; 3-isopropylmalate/(R)-2-methylmalate dehydratase small subunit: leuD.
Step 3: 2-Methylmaleate <=> D-erythro-3-Methylmalate. 2-Methylmaleate + H2O <=> D-erythro-3-Methylmalate (R03898, EC 4.2.1.35). Catalysed by 3-isopropylmalate/(R)-2-methylmalate dehydratase large subunit: leuC; 3-isopropylmalate/(R)-2-methylmalate dehydratase small subunit: leuD.
Step 4: D-erythro-3-Methylmalate <=> 2-Oxobutanoate. 2-Oxobutanoate + CO2 + NADH + H+ <=> D-erythro-3-Methylmalate + NAD+ (R00994, EC 1.1.1.85). Catalysed by 3-isopropylmalate dehydrogenase: C4B68_11620.

dTDP-D-forosamine biosynthesis (module M00802, partly present)
Step 1: dTDP-4-oxo-6-deoxy-D-glucose <=> dTDP-3,4-dioxo-2,6-dideoxy-D-glucose. dTDP-4-oxo-6-deoxy-D-glucose <=> dTDP-3,4-dioxo-2,6-dideoxy-D-glucose + H2O (R05518, EC 4.2.1.159). Catalysed by dTDP-4-dehydro-6-deoxy-alpha-D-glucopyranose 2,3-dehydratase: C4B68_09680.
Step 2: dTDP-3,4-dioxo-2,6-dideoxy-D-glucose <=> dTDP-4-oxo-2,6-dideoxy-D-glucose. dTDP-3,4-dioxo-2,6-dideoxy-D-glucose + NADPH + H+ <=> dTDP-4-oxo-2,6-dideoxy-D-glucose + NADP+ (R05526, EC 1.1.1.384). Catalysed by dTDP-3,4-didehydro-2,6-dideoxy-alpha-D-glucose 3-reductase: C4B68_09685.
Step 3: dTDP-4-oxo-2,6-dideoxy-D-glucose <=> dTDP-4-oxo-2,3,6-trideoxy-D-glucose. dTDP-4-oxo-2,6-dideoxy-D-glucose + Reduced ferredoxin + H+ <=> dTDP-4-oxo-2,3,6-trideoxy-D-glucose + H2O + Oxidized ferredoxin (R08930, EC 4.2.1.164). Catalysed by dTDP-4-dehydro-2,6-dideoxy-D-glucose 3-dehydratase: C4B68_09670.
Step 4: dTDP-4-oxo-2,3,6-trideoxy-D-glucose <=> dTDP-4-amino-2,3,4,6-tetradeoxy-D-glucose. Reaction R08931. No gene is listed for this step.
Step 5: dTDP-4-amino-2,3,4,6-tetradeoxy-D-glucose <=> dTDP-D-forosamine. Reaction R08932. No gene is listed for this step.

Guanine ribonucleotide degradation, GMP => Urate (module M00959, partly present)
Step 1: GMP <=> Guanosine. GMP + H2O <=> Guanosine + Orthophosphate (R01227, EC 3.1.3.5). Catalysed by 5'-nucleotidase: C4B68_21720; 5'-nucleotidase: C4B68_25400.
Step 2: Guanosine <=> Guanine. Guanosine + Orthophosphate <=> Guanine + alpha-D-Ribose 1-phosphate (R02147, EC 2.4.2.1). Catalysed by purine-nucleoside phosphorylase: C4B68_14915; purine-nucleoside/S-methyl-5'-thioadenosine phosphorylase / adenosine deaminase: pgeF.
Step 3: Guanine <=> Xanthine. Reaction R01676. No gene is listed for this step.
Step 4: Xanthine <=> Urate. Reaction R02103 (C4B68_25515, C4B68_35845, C4B68_36425, C4B68_25520, C4B68_35840, C4B68_36420, C4B68_25525, C4B68_35835, C4B68_36415), as in step 7 of module M00958.

Thiamine salvage pathway, HMP/HET => TMP (module M00899, partly present)
Step 1: 5-(2-Hydroxyethyl)-4-methylthiazole <=> 4-Methyl-5-(2-phosphooxyethyl)thiazole. Reaction R04448. No gene is listed for this step.
Step 2: New starting compound: 4-Amino-5-hydroxymethyl-2-methylpyrimidine <=> 4-Amino-2-methyl-5-(phosphooxymethyl)pyrimidine. ATP + 4-Amino-5-hydroxymethyl-2-methylpyrimidine <=> ADP + 4-Amino-2-methyl-5-(phosphooxymethyl)pyrimidine (R03471, EC 2.7.1.49). Catalysed by hydroxymethylpyrimidine/phosphomethylpyrimidine kinase: thiD.
Step 3: 4-Amino-2-methyl-5-(phosphooxymethyl)pyrimidine <=> 4-Amino-5-hydroxymethyl-2-methylpyrimidine diphosphate. Reaction R04509 (thiD), as in step 7 of module M00895.
Step 4: 4-Amino-5-hydroxymethyl-2-methylpyrimidine diphosphate + 4-Methyl-5-(2-phosphooxyethyl)thiazole <=> Thiamin monophosphate. 4-Amino-5-hydroxymethyl-2-methylpyrimidine diphosphate + 4-Methyl-5-(2-phosphooxyethyl)thiazole <=> Diphosphate + Thiamin monophosphate (R03223, EC 2.5.1.3). Catalysed by thiamine-phosphate pyrophosphorylase: C4B68_29640.

Assimilatory nitrate reduction, nitrate => ammonia (module M00531, partly present)
Step 1: Nitrate <=> Nitrite. Nitrite + Acceptor + H2O <=> Nitrate + Reduced acceptor (R00798, EC 1.7.99.-). Catalysed by assimilatory nitrate reductase electron transfer subunit: C4B68_27380; assimilatory nitrate reductase catalytic subunit: C4B68_27445.
Step 2: Nitrite <=> Ammonia. Ammonia + 3 NAD+ + 2 H2O <=> Nitrite + 3 NADH + 3 H+ (R00787, EC 1.7.1.15). Catalysed by nitrite reductase (NADH) large subunit: C4B68_27375; nitrite reductase (NADH) small subunit: nirD (C4B68_27370).

Glycogen degradation, glycogen => glucose-6P (module M00855, partly present)
Step 1: Starch <=> D-Glucose 1-phosphate. Starch + Orthophosphate <=> Amylose + D-Glucose 1-phosphate (R02111, EC 2.4.1.1). Catalysed by glycogen phosphorylase: C4B68_12090; 4-alpha-glucanotransferase: malQ (C4B68_26445).
Step 2: D-Glucose 1-phosphate <=> D-Glucose 6-phosphate (R08639, EC 5.4.2.2). Catalysed by phosphoglucomutase: C4B68_37870.

Further reactions
- Acetoacetyl-[acp] <=> (3R)-3-Hydroxybutanoyl-[acyl-carrier protein]. (3R)-3-Hydroxybutanoyl-[acyl-carrier protein] + NADP+ <=> Acetoacetyl-[acp] + NADPH + H+ (R04533, EC 1.1.1.100). Catalysed by 3-oxoacyl-[acyl-carrier protein] reductase: C4B68_08505, C4B68_10510, C4B68_31235, fabG (C4B68_31335), C4B68_34825, C4B68_38330.
- Butyryl-[acp] + Malonyl-[acyl-carrier protein] <=> 3-Oxohexanoyl-[acp]. Butyryl-[acp] + Malonyl-[acyl-carrier protein] <=> 3-Oxohexanoyl-[acp] + CO2 + Acyl-carrier protein (R04952, EC 2.3.1.179). Catalysed by 3-oxoacyl-[acyl-carrier-protein] synthase II: fabF.
- 3-Oxohexanoyl-[acp] <=> (3R)-3-Hydroxyhexanoyl-[acyl-carrier protein]. (3R)-3-Hydroxyhexanoyl-[acyl-carrier protein] + NADP+ <=> 3-Oxohexanoyl-[acp] + NADPH + H+ (R04953, EC 1.1.1.100). Catalysed by 3-oxoacyl-[acyl-carrier protein] reductase: C4B68_08505, C4B68_10510, C4B68_31235, fabG, C4B68_34825, C4B68_38330.
- Hexanoyl-[acp] + Malonyl-[acyl-carrier protein] <=> 3-Oxooctanoyl-[acp]. Hexanoyl-[acp] + Malonyl-[acyl-carrier protein] <=> 3-Oxooctanoyl-[acp] + CO2 + Acyl-carrier protein (R04957, EC 2.3.1.179). Catalysed by 3-oxoacyl-[acyl-carrier-protein] synthase II: fabF.
- 3-Oxooctanoyl-[acp] <=> (3R)-3-Hydroxyoctanoyl-[acyl-carrier protein]. (3R)-3-Hydroxyoctanoyl-[acyl-carrier protein] + NADP+ <=> 3-Oxooctanoyl-[acp] + NADPH + H+ (R04536, EC 1.1.1.100). Catalysed by 3-oxoacyl-[acyl-carrier protein] reductase: C4B68_08505, C4B68_10510, C4B68_31235, fabG, C4B68_34825, C4B68_38330.
- Octanoyl-[acp] + Malonyl-[acyl-carrier protein] <=> 3-Oxodecanoyl-[acp]. Octanoyl-[acp] + Malonyl-[acyl-carrier protein] <=> 3-Oxodecanoyl-[acp] + CO2 + Acyl-carrier protein (R04960, EC 2.3.1.179). Catalysed by 3-oxoacyl-[acyl-carrier-protein] synthase II: fabF.
- 3-Oxodecanoyl-[acp] <=> (3R)-3-Hydroxydecanoyl-[acyl-carrier protein]. (3R)-3-Hydroxydecanoyl-[acyl-carrier protein] + NADP+ <=> 3-Oxodecanoyl-[acp] + NADPH (R04534, EC 1.1.1.100). Catalysed by 3-oxoacyl-[acyl-carrier protein] reductase: C4B68_08505, C4B68_10510, C4B68_31235, fabG, C4B68_34825, C4B68_38330.
- Decanoyl-[acp] + Malonyl-[acyl-carrier protein] <=> 3-Oxododecanoyl-[acp]. Decanoyl-[acp] + Malonyl-[acyl-carrier protein] <=> 3-Oxododecanoyl-[acp] + CO2 + Acyl-carrier protein (R04963, EC 2.3.1.179). Catalysed by 3-oxoacyl-[acyl-carrier-protein] synthase II: fabF.
- 3-Oxododecanoyl-[acp] <=> (3R)-3-Hydroxydodecanoyl-[acyl-carrier protein]. (3R)-3-Hydroxydodecanoyl-[acyl-carrier protein] + NADP+ <=> 3-Oxododecanoyl-[acp] + NADPH + H+ (R04964, EC 1.1.1.100). Catalysed by 3-oxoacyl-[acyl-carrier protein] reductase: C4B68_08505, C4B68_10510, C4B68_31235, fabG, C4B68_34825, C4B68_38330.
- Dodecanoyl-[acyl-carrier protein] + Malonyl-[acyl-carrier protein] <=> 3-Oxotetradecanoyl-[acp]. Dodecanoyl-[acyl-carrier protein] + Malonyl-[acyl-carrier protein] <=> 3-Oxotetradecanoyl-[acp] + CO2 + Acyl-carrier protein (R04726, EC 2.3.1.179). Catalysed by 3-oxoacyl-[acyl-carrier-protein] synthase II: fabF.
- 3-Oxotetradecanoyl-[acp] <=> (3R)-3-Hydroxytetradecanoyl-[acyl-carrier protein]. (3R)-3-Hydroxytetradecanoyl-[acyl-carrier protein] + NADP+ <=> 3-Oxotetradecanoyl-[acp] + NADPH + H+ (R04566, EC 1.1.1.100). Catalysed by 3-oxoacyl-[acyl-carrier protein] reductase: C4B68_08505, C4B68_10510, C4B68_31235, fabG, C4B68_34825, C4B68_38330.
- Tetradecanoyl-[acp] + Malonyl-[acyl-carrier protein] <=> 3-Oxohexadecanoyl-[acp]. Tetradecanoyl-[acp] + Malonyl-[acyl-carrier protein] <=> 3-Oxohexadecanoyl-[acp] + CO2 + Acyl-carrier protein (R04968, EC 2.3.1.179). Catalysed by 3-oxoacyl-[acyl-carrier-protein] synthase II: fabF.
- 3-Oxohexadecanoyl-[acp] <=> (3R)-3-Hydroxypalmitoyl-[acyl-carrier protein]. (3R)-3-Hydroxypalmitoyl-[acyl-carrier protein] + NADP+ <=> 3-Oxohexadecanoyl-[acp] + NADPH + H+ (R04543, EC 1.1.1.100). Catalysed by 3-oxoacyl-[acyl-carrier protein] reductase: C4B68_08505, C4B68_10510, C4B68_31235, fabG, C4B68_34825, C4B68_38330.
- (25R)-3alpha,7alpha,12alpha-Trihydroxy-5beta-cholestan-26-oyl-CoA <=> (25S)-3alpha,7alpha,12alpha-Trihydroxy-5beta-cholestan-26-oyl-CoA (R08734, EC 5.1.99.4). Catalysed by alpha-methylacyl-CoA racemase: C4B68_04985.
- (25R)-3alpha,7alpha-Dihydroxy-5beta-cholestanoyl-CoA <=> (25S)-3alpha,7alpha-Dihydroxy-5beta-cholestanoyl-CoA (R08739, EC 5.1.99.4). Catalysed by alpha-methylacyl-CoA racemase: C4B68_04985.
- 3-Oxopropanoate <=> 3-Hydroxypropanoate. 3-Hydroxypropanoate + NADP+ <=> 3-Oxopropanoate + NADPH + H+ (R09289, EC 1.1.1.-). Catalysed by 3-hydroxypropanoate dehydrogenase: C4B68_14270, C4B68_19750.
- 3-Hydroxypropionyl-CoA <=> Propenoyl-CoA. 3-Hydroxypropionyl-CoA <=> Propenoyl-CoA + H2O (R03045, EC 4.2.1.17). Catalysed by enoyl-CoA hydratase: C4B68_11970; 3-hydroxyacyl-CoA dehydrogenase / enoyl-CoA hydratase / 3-hydroxybutyryl-CoA epimerase: C4B68_04965.
- Malonyl-CoA <=> 3,5,7,9,11,13,15-Heptaoxo-hexadecanoyl-[acp]. 8 Malonyl-CoA + Acyl-carrier protein <=> 3,5,7,9,11,13,15-Heptaoxo-hexadecanoyl-[acp] + 8 CO2 + 8 CoA (R09258, EC 2.3.1.-). Catalysed by minimal PKS ketosynthase (KS/KS alpha): C4B68_09595; minimal PKS chain-length factor (CLF/KS beta): C4B68_09600; minimal PKS acyl carrier protein: C4B68_09605.
- 3,5,7,9,11,13,15-Heptaoxo-hexadecanoyl-[acp] <=> 7,9,12-Octaketide intermediate 1 (R09259). Catalysed by minimal PKS ketosynthase (KS/KS alpha): C4B68_09595; minimal PKS chain-length factor (CLF/KS beta): C4B68_09600; minimal PKS acyl carrier protein: C4B68_09605.
- 7,9,12-Octaketide intermediate 1 <=> 7,9,12-Octaketide intermediate 2. 7,9,12-Octaketide intermediate 1 + NADPH + H+ <=> 7,9,12-Octaketide intermediate 2 + NADP+ (R09262, EC 1.1.1.-). Catalysed by ketoreductase: C4B68_09610.
- 7,9,12-Octaketide intermediate 2 <=> 7,9,12-Octaketide intermediate 3. 7,9,12-Octaketide intermediate 2 <=> 7,9,12-Octaketide intermediate 3 + 2 H2O (R09265, EC 4.2.1.-). Catalysed by aromatase: C4B68_09615.
- Malonamoyl-[acyl-carrier protein] + Malonyl-CoA <=> 18-Carbamoyl-3,5,7,9,11,13,15,17-octaoxooctadecanoyl-[acp]. Malonamoyl-[acyl-carrier protein] + 8 Malonyl-CoA <=> 18-Carbamoyl-3,5,7,9,11,13,15,17-octaoxooctadecanoyl-[acp] + 8 CO2 + 8 CoA (R11516, EC 2.3.1.260). Catalysed by minimal PKS ketosynthase (KS/KS alpha): C4B68_09595; minimal PKS chain-length factor (CLF/KS beta): C4B68_09600; minimal PKS acyl carrier protein: C4B68_09605.
- 18-Carbamoyl-3,5,7,9,11,13,15,17-octaoxooctadecanoyl-[acp] <=> C-9 Reduced nonaketamide. 18-Carbamoyl-3,5,7,9,11,13,15,17-octaoxooctadecanoyl-[acp] + NADPH + H+ <=> C-9 Reduced nonaketamide + NADP+ (R06642, EC 1.1.1.-). Catalysed by ketoreductase: C4B68_09610.
- Malonyl-CoA <=> 3,5,7,9,11,13,15,17,19-Nonaoxo-eicosanoyl-[acp]. 10 Malonyl-CoA + Acyl-carrier protein <=> 3,5,7,9,11,13,15,17,19-Nonaoxo-eicosanoyl-[acp] + 10 CO2 + 10 CoA (R06643, EC 2.3.1.235, 2.3.1.-). Catalysed by minimal PKS ketosynthase (KS/KS alpha): C4B68_09595; minimal PKS chain-length factor (CLF/KS beta): C4B68_09600; minimal PKS acyl carrier protein: C4B68_09605.
- 7,9,12-Decaketide intermediate 1 <=> 7,9,12-Decaketide intermediate 2. 7,9,12-Decaketide intermediate 1 + NADPH + H+ <=> 7,9,12-Decaketide intermediate 2 + NADP+ (R09263, EC 1.1.1.-). Catalysed by ketoreductase: C4B68_09610.
- Long-chain trans-2-enoyl-[acyl-carrier protein] => Long-chain acyl-[acyl-carrier protein]. Long-chain acyl-[acyl-carrier protein] + NAD+ <=> Long-chain trans-2-enoyl-[acyl-carrier protein] + NADH + H+ (R13261, EC 1.3.1.118). Catalysed by meromycolic acid enoyl-[acyl-carrier protein] reductase: C4B68_31340.
- Very-long-chain trans-2-enoyl-[acyl-carrier protein] => Very-long-chain acyl-[acyl-carrier protein]. Very-long-chain acyl-[acyl-carrier protein] + NAD+ <=> Very-long-chain trans-2-enoyl-[acyl-carrier protein] + NADH + H+ (R13265, EC 1.3.1.118). Catalysed by meromycolic acid enoyl-[acyl-carrier protein] reductase: C4B68_31340.
- Ultra-long-chain mono-unsaturated trans-2-enoyl-[acyl-carrier protein] <=> Ultra-long-chain mono-unsaturated acyl-[acyl-carrier protein]. Ultra-long-chain mono-unsaturated acyl-[acyl-carrier protein] + NAD+ <=> Ultra-long-chain mono-unsaturated trans-2-enoyl-[acyl-carrier protein] + NADH + H+ (R13269, EC 1.3.1.118). Catalysed by meromycolic acid enoyl-[acyl-carrier protein] reductase: C4B68_31340.
- Ultra-long-chain di-unsaturated trans-2-enoyl-[acyl-carrier protein] <=> Ultra-long-chain di-unsaturated acyl-[acyl-carrier protein]. Ultra-long-chain di-unsaturated acyl-[acyl-carrier protein] + NAD+ <=> Ultra-long-chain di-unsaturated trans-2-enoyl-[acyl-carrier protein] + NADH + H+ (R13273, EC 1.3.1.118). Catalysed by meromycolic acid enoyl-[acyl-carrier protein] reductase: C4B68_31340.
- 3-Oxo-OPC8-CoA <=> OPC6-CoA. OPC6-CoA + Acetyl-CoA <=> CoA + 3-Oxo-OPC8-CoA (R07891, EC 2.3.1.16). Catalysed by acetyl-CoA acyltransferase: C4B68_09365, C4B68_28200, C4B68_30115, C4B68_34930.
- 3-Oxo-OPC6-CoA <=> OPC4-CoA. OPC4-CoA + Acetyl-CoA <=> CoA + 3-Oxo-OPC6-CoA (R07895, EC 2.3.1.16). Catalysed by acetyl-CoA acyltransferase: C4B68_09365, C4B68_28200, C4B68_30115, C4B68_34930.
- 3-Oxo-OPC4-CoA <=> (+)-7-Isojasmonic acid CoA. (+)-7-Isojasmonic acid CoA + Acetyl-CoA <=> CoA + 3-Oxo-OPC4-CoA (R07899, EC 2.3.1.16). Catalysed by acetyl-CoA acyltransferase: C4B68_09365, C4B68_28200, C4B68_30115, C4B68_34930.
- (2S)-Ethylmalonyl-CoA <=> (2R)-Ethylmalonyl-CoA (R09979, EC 5.1.99.1). Catalysed by methylmalonyl-CoA/ethylmalonyl-CoA epimerase: mce.
- 2-Oxoglutarate <=> L-Glutamate. L-Glutamate + NADP+ + H2O <=> 2-Oxoglutarate + Ammonia + NADPH + H+ (R00248, EC 1.4.1.13, 1.4.1.3). Catalysed by glutamate dehydrogenase (NAD(P)+): C4B68_04750; glutamate synthase (NADPH) large chain: C4B68_30060; glutamate synthase (NADPH) small chain: gltD (C4B68_30065), gltD (C4B68_30445).
- D-Erythrose 4-phosphate + Glycerone phosphate <=> Sedoheptulose 1,7-bisphosphate. Sedoheptulose 1,7-bisphosphate <=> Glycerone phosphate + D-Erythrose 4-phosphate (R01829, EC 4.1.2.13). Catalysed by fructose-bisphosphate aldolase, class II: C4B68_18595, C4B68_36210.
- S-Adenosylmethioninamine <=> 5'-Methylthioadenosine. S-Adenosylmethioninamine + Putrescine <=> 5'-Methylthioadenosine + Spermidine (R01920, EC 2.5.1.16). Catalysed by spermidine synthase: C4B68_18615.
- 5'-Methylthioadenosine <=> S-Methyl-5-thio-D-ribose 1-phosphate. 5'-Methylthioadenosine + Orthophosphate <=> Adenine + S-Methyl-5-thio-D-ribose 1-phosphate (R01402, EC 2.4.2.28). Catalysed by 5'-methylthioadenosine phosphorylase: C4B68_23190; purine-nucleoside/S-methyl-5'-thioadenosine phosphorylase / adenosine deaminase: pgeF.
- S-Methyl-5-thio-D-ribose 1-phosphate <=> S-Methyl-5-thio-D-ribulose 1-phosphate (R04420, EC 5.3.1.23). Catalysed by methylthioribose-1-phosphate isomerase: mtnA (C4B68_24225).
- Geranylgeranyl diphosphate <=> Prephytoene diphosphate. 2 Geranylgeranyl diphosphate <=> Diphosphate + Prephytoene diphosphate (R02065, EC 2.5.1.32). Catalysed by 15-cis-phytoene synthase: hpnD (C4B68_04825).
- Prephytoene diphosphate <=> 15-cis-Phytoene. Prephytoene diphosphate <=> Diphosphate + 15-cis-Phytoene (R04218, EC 2.5.1.32). Catalysed by 15-cis-phytoene synthase: hpnD.
- trans-Anhydromevalonate 5-phosphate <=> Isopentenyl phosphate. trans-Anhydromevalonate 5-phosphate <=> Isopentenyl phosphate + CO2 (R12895, EC 4.1.1.126). Catalysed by flavin prenyltransferase: C4B68_17060.
- Chorismate <=> 2-Amino-2-deoxyisochorismate. 2-Amino-2-deoxyisochorismate + L-Glutamate <=> Chorismate + L-Glutamine (R08956, EC 2.6.1.86). Catalysed by 2-amino-4-deoxychorismate synthase: C4B68_29570.
- Dolichyl phosphate D-mannose + [Protein]-L-serine <=> (Man)1 (Ser/Thr)1. Dolichyl phosphate D-mannose + [Protein]-L-serine <=> Dolichyl phosphate + G13027 (R07620, EC 2.4.1.109). Catalysed by dolichyl-phosphate-mannose-protein mannosyltransferase: C4B68_23360.
- CTP + D-Ribitol 5-phosphate <=> CDP-ribitol. CTP + D-Ribitol 5-phosphate <=> Diphosphate + CDP-ribitol (R02921, EC 2.7.7.40). Catalysed by ribitol-5-phosphate 2-dehydrogenase (NADP+) / D-ribitol-5-phosphate cytidylyltransferase: C4B68_26825.
- Chorismate <=> Isochorismate (R01717, EC 5.4.4.2). Catalysed by isochorismate synthase: C4B68_04530.
- L-2-Aminoadipate <=> 2-Oxoadipate. L-2-Aminoadipate + 2-Oxoglutarate <=> 2-Oxoadipate + L-Glutamate (R01939, EC 2.6.1.39). Catalysed by 2-aminoadipate transaminase: C4B68_40005.
- D-Glycerate <=> 2-Phospho-D-glycerate. D-Glycerate + ATP <=> 2-Phospho-D-glycerate + ADP (R08572, EC 2.7.1.165). Catalysed by glycerate 2-kinase: C4B68_06560.
- Pretetramid <=> 6-Methylpretetramide. S-Adenosyl-L-methionine + Pretetramid <=> S-Adenosyl-L-homocysteine + 6-Methylpretetramide (R09189, EC 2.1.1.-). Catalysed by C-methyltransferase: C4B68_04295.
- 2-Phosphoglycolate <=> Glycolate. 2-Phosphoglycolate + H2O <=> Glycolate + Orthophosphate (R01334, EC 3.1.3.18). Catalysed by phosphoglycolate phosphatase: C4B68_06850, C4B68_22335, C4B68_25390.
- Glycolate + Oxygen <=> Glyoxylate + Hydrogen peroxide (R00475, EC 1.1.3.15). Catalysed by glycolate dehydrogenase FAD-linked subunit: C4B68_25050.
- Glyoxylate + L-Glutamate <=> 2-Oxoglutarate + Glycine. Glycine + 2-Oxoglutarate <=> Glyoxylate + L-Glutamate (R00372, EC 2.6.1.-). Catalysed by 2-aminoadipate transaminase: C4B68_40005.
- Glyoxylate <=> Glycine. L-Alanine + Glyoxylate <=> Pyruvate + Glycine (R00369, EC 2.6.1.-). Catalysed by 2-aminoadipate transaminase: C4B68_40005.
- Malonyl-[acp] methyl ester <=> 3-Ketoglutaryl-[acp] methyl ester. Malonyl-[acp] methyl ester + Malonyl-[acyl-carrier protein] <=> 3-Ketoglutaryl-[acp] methyl ester + CO2 + Acyl-carrier protein (R10115, EC 2.3.1.179). Catalysed by 3-oxoacyl-[acyl-carrier-protein] synthase II: fabF.
- 3-Ketoglutaryl-[acp] methyl ester <=> 3-Hydroxyglutaryl-[acp] methyl ester. 3-Ketoglutaryl-[acp] methyl ester + NADPH + H+ <=> 3-Hydroxyglutaryl-[acp] methyl ester + NADP+ (R10116, EC 1.1.1.100). Catalysed by 3-oxoacyl-[acyl-carrier protein] reductase: C4B68_08505, C4B68_10510, C4B68_31235, fabG, C4B68_34825, C4B68_38330.
- Glutaryl-[acp] methyl ester <=> 3-Ketopimeloyl-[acp] methyl ester. Glutaryl-[acp] methyl ester + Malonyl-[acyl-carrier protein] <=> 3-Ketopimeloyl-[acp] methyl ester + CO2 + Acyl-carrier protein (R10119, EC 2.3.1.179). Catalysed by 3-oxoacyl-[acyl-carrier-protein] synthase II: fabF.
- 3-Ketopimeloyl-[acp] methyl ester <=> 3-Hydroxypimeloyl-[acp] methyl ester. 3-Ketopimeloyl-[acp] methyl ester + NADPH + H+ <=> 3-Hydroxypimeloyl-[acp] methyl ester + NADP+ (R10120, EC 1.1.1.100). Catalysed by 3-oxoacyl-[acyl-carrier protein] reductase: C4B68_08505, C4B68_10510, C4B68_31235, fabG, C4B68_34825, C4B68_38330.
- D-Ribulose 1-phosphate <=> Glycerone phosphate. D-Ribulose 1-phosphate <=> Glycerone phosphate + Glycolaldehyde (R12696, EC 4.1.2.17). Catalysed by L-fuculose-phosphate aldolase: C4B68_31160.
- Demethylmenaquinol <=> Menaquinol. Demethylmenaquinol + S-Adenosyl-L-methionine <=> Menaquinol + S-Adenosyl-L-homocysteine (R09736, EC 2.1.1.163). Catalysed by demethylmenaquinone methyltransferase / 2-methoxy-6-polyprenyl-1,4-benzoquinol methylase: C4B68_16825.
- 4-Hydroxybenzoate + all-trans-Polyprenyl diphosphate <=> 4-Hydroxy-3-polyprenylbenzoate. all-trans-Polyprenyl diphosphate + 4-Hydroxybenzoate <=> 4-Hydroxy-3-polyprenylbenzoate + Diphosphate (R05000, EC 2.5.1.39). Catalysed by 4-hydroxybenzoate polyprenyltransferase: ubiA (C4B68_17065).
- 4-Hydroxy-3-polyprenylbenzoate <=> 2-Polyprenylphenol. 2-Polyprenylphenol + CO2 <=> 4-Hydroxy-3-polyprenylbenzoate (R04985, EC 4.1.1.98). Catalysed by 4-hydroxy-3-polyprenylbenzoate decarboxylase: C4B68_17070; flavin prenyltransferase: C4B68_17060.
- 2-Methoxy-6-all-trans-polyprenyl-1,4-benzoquinol <=> 5-Methoxy-2-methyl-3-(all-trans-polyprenyl)benzene-1,4-diol. S-Adenosyl-L-methionine + 2-Methoxy-6-all-trans-polyprenyl-1,4-benzoquinol <=> S-Adenosyl-L-homocysteine + 5-Methoxy-2-methyl-3-(all-trans-polyprenyl)benzene-1,4-diol (R09737, EC 2.1.1.201). Catalysed by demethylmenaquinone methyltransferase / 2-methoxy-6-polyprenyl-1,4-benzoquinol methylase: C4B68_16825.
- UDP-glucose <=> UDP-glucuronate. UDP-glucose + H2O + 2 NAD+ <=> UDP-glucuronate + 2 NADH + 2 H+ (R00286, EC 1.1.1.22). Catalysed by UDPglucose 6-dehydrogenase: C4B68_24020.
- D-Xylulose <=> D-Xylulose 5-phosphate. ATP + D-Xylulose <=> ADP + D-Xylulose 5-phosphate (R01639, EC 2.7.1.17). Catalysed by xylulokinase: C4B68_27490, xylB (C4B68_35620).
- (Z)-But-2-ene-1,2,3-tricarboxylate <=> (2S,3R)-3-Hydroxybutane-1,2,3-tricarboxylate. (2S,3R)-3-Hydroxybutane-1,2,3-tricarboxylate <=> (Z)-But-2-ene-1,2,3-tricarboxylate + H2O (R04425, EC 4.2.1.99). Catalysed by aconitate hydratase A / 2-methylisocitrate dehydratase: acnA.
- Oxaloacetate <=> L-Aspartate. L-Aspartate + 2-Oxoglutarate <=> Oxaloacetate + L-Glutamate (R00355, EC 2.6.1.1). Catalysed by aspartate aminotransferase: C4B68_16355.
- Pyruvate <=> L-Alanine. L-Alanine + 2-Oxoglutarate <=> Pyruvate + L-Glutamate (R00258, EC 2.6.1.2). Catalysed by alanine-synthesizing transaminase: C4B68_08230, C4B68_14535.
- Anthraniloyl-CoA <=> 2-Methylquinolin-4-ol. Anthraniloyl-CoA + 2 Malonyl-CoA <=> 2-Methylquinolin-4-ol + 3 CO2 + 3 CoA (R12049, EC 2.3.1.-). Catalysed by acyl carrier protein: C4B68_08420, C4B68_08485, C4B68_27765.
